Path2Models BMID000000142206: Tyrosine metabolism
Organism: Bacillus thuringiensis HD-789
15 reactions and 12 genes.
The model assigns no subsystems; reactions are grouped by the KEGG pathway of their KEGG reaction, so a group may be only a fragment of its pathway. Arrows are two-way because the pipeline did not curate directions.

reaction | equation | compartment | EC | gene rule | PMID
Succinate-semialdehyde:NADP+ oxidoreductase | 2 H(+) + succinate(2-) + NADPH <-> 4-oxobutanoate + H2O + NADP(+) | intracellular | 1.2.1.16, 1.2.1.79 | BTF1_27685 | -
Succinate-semialdehyde:NAD+ oxidoreductase | 2 H(+) + NADH(2-) + succinate(2-) <-> 4-oxobutanoate + H2O + NAD(+) | intracellular | 1.2.1.16, 1.2.1.24 | BTF1_27685 | -
3,4-dihydroxyphenylethyleneglycol:NAD+ oxidoreductase | 3,4-dihydroxyphenylethyleneglycol + NAD(+) <-> H(+) + NADH(2-) + 3,4-dihydroxymandelaldehyde | intracellular | 1.1.1.1 | BTF1_08610 or BTF1_10520 or BTF1_12995 or BTF1_20460 | -
4-[(1R)-2-Amino-1-hydroxyethyl]-1,2-benzenediol:oxygen oxidoreductase(deaminating)(flavin-containing) | H(+) + H2O + dioxygen + noradrenaline <-> H(+) + NH4(+) + 3,4-dihydroxymandelaldehyde + hydrogen peroxide | intracellular | 1.4.3.4 | BTF1_07005 or BTF1_07470 | -
4-[(1R)-1-Hydroxy-2-(methylamino)ethyl]-1,2-benzenediol:oxygen oxidoreductase(deaminating)(flavin-containing) | H2O + R-adrenaline + dioxygen <-> 3,4-dihydroxymandelaldehyde + hydrogen peroxide + methylammonium | intracellular | 1.4.3.4 | BTF1_07005 or BTF1_07470 | -
L-Metanephrine:oxygen oxidoreductase (deaminating) (flavin-containing) | H(+) + H2O + dioxygen + Metanephrine <-> H(+) + 3-methoxy-4-hydroxyphenylglycolaldehyde + hydrogen peroxide + methylammonium | intracellular | 1.4.3.4 | BTF1_07005 or BTF1_07470 | -
L-Normetanephrine:oxygen oxidoreductase (deaminating) (copper-containing) | H2O + dioxygen + L-Normetanephrine <-> NH4(+) + 3-methoxy-4-hydroxyphenylglycolaldehyde + hydrogen peroxide | intracellular | 1.4.3.4 | BTF1_07005 or BTF1_07470 | -
4-(2-Aminoethyl)-1,2-benzenediol:oxygen oxidoreductase(deaminating)(flavin-containing) | H2O + dopamine + dioxygen <-> 3,4-dihydroxyphenylacetaldehyde + NH4(+) + hydrogen peroxide | intracellular | 1.4.3.21, 1.4.3.4, 1.4.3.6, 1.4.9.2 | BTF1_07005 or BTF1_07470 | -
3-Methoxytyramine:oxygen oxidoreductase (deaminating) (copper-containing) | H2O + 3-methoxytyramine + dioxygen <-> NH4(+) + hydrogen peroxide + (4-hydroxy-3-methoxyphenyl)acetaldehyde | intracellular | 1.4.3.4 | BTF1_07005 or BTF1_07470 | -
Tyramine:oxygen oxidoreductase(deaminating)(flavin-containing) | H2O + dioxygen + tyramine <-> NH4(+) + hydrogen peroxide + (4-hydroxyphenyl)acetaldehyde | intracellular | 1.4.3.21, 1.4.3.22, 1.4.3.4, 1.4.3.6, 1.4.9.2 | BTF1_07005 or BTF1_07470 | -
L-Tyrosine:oxygen oxidoreductase (deaminating) | H(+) + H2O + dioxygen + L-tyrosine zwitterion <-> H(+) + NH4(+) + 3-(4-hydroxyphenyl)pyruvate + hydrogen peroxide | intracellular | 1.4.3.2 | BTF1_05295 or BTF1_05430 or BTF1_12250 | -
4-Hydroxyphenylpyruvate:oxygen oxidoreductase (hydroxylating,decarboxylating) | CO(2) + homogentisate <-> 3-(4-hydroxyphenyl)pyruvate + dioxygen | intracellular | 1.13.11.27 | BTF1_27140 | -
L-tyrosine:2-oxoglutarate aminotransferase | 2-oxoglutarate + L-tyrosine zwitterion <-> 3-(4-hydroxyphenyl)pyruvate + L-glutamate | intracellular | 2.6.1.1, 2.6.1.5, 2.6.1.57, 2.6.1.9 | BTF1_05430 or BTF1_05295 or BTF1_12250 | -
L-tyrosine:pyruvate aminotransferase | pyruvate + L-tyrosine zwitterion <-> 3-(4-hydroxyphenyl)pyruvate + L-alanine zwitterion | intracellular | 2.6.1.58 | BTF1_05295 or BTF1_05430 or BTF1_12250 | -
Homogentisate:oxygen 1,2-oxidoreductase (decyclizing) | H(+) + 4-maleylacetoacetate <-> homogentisate + dioxygen | intracellular | 1.13.11.5 | BTF1_27150 | -